Model Exported from COBRA Toolbox (emilpaulitz/PCM): MetaCyc:cyanide detoxification I
Organism: an organism or community that the file does not name
3 reactions.

reaction | equation | compartment | EC | gene rule | PMID
L-asparagine hydro-lyase (3-cyanoalanine-forming) | H2O, water + 3-Cyano-L-alanine -> L-Asparagine | chloroplast | - | - | -
L-cysteine hydrogen-sulfide-lyase (adding HCN) | Cysteine + Hydrogen cyanide -> H+, proton + 3-Cyano-L-alanine + Hydrosulfide | chloroplast | - | - | -
L-cysteine hydrogen-sulfide-lyase (adding HCN) (reversible) | H+, proton + 3-Cyano-L-alanine + Hydrosulfide -> Cysteine + Hydrogen cyanide | chloroplast | - | - | -